AGORA2 Streptococcus agalactiae GD201008 001: Fatty acid synthesis
Organism: Streptococcus agalactiae GD201008 001
120 reactions and 9 genes.

reaction | equation | compartment | EC | gene rule | PMID
3OAS10M11: 10-methyl-undecanoyl-ACPmalonyl-[acyl-carrier-protein] C-acyltransferase (decarboxylating) | 10-methyl-undecanoyl-ACP + proton + Malonyl-[acyl-carrier protein] => 12-methyl-3-oxo-tridecanoyl-ACP + acyl carrier protein + Carbon dioxide | cytosol | 2.3.1.41 | (A964_RS02090 or A964_RS03635) and A964_RS02065 | -
3OAR12M13: 12-methyl-3-oxo-tridecanoyl-ACPNADP+ oxidoreductase | 12-methyl-3-oxo-tridecanoyl-ACP + proton + Nicotinamide adenine dinucleotide phosphate - reduced <=> 12-methyl-3-hydroxy-tridecanoyl-ACP + Nicotinamide adenine dinucleotide phosphate | cytosol | 1.1.1.100 | A964_RS02085 or A964_RS03600 | -
3OAS12M13: 12-methyl-tridecanoyl-ACPmalonyl-[acyl-carrier-protein] C-acyltransferase (decarboxylating) | 12-methyl-tridecanoyl-ACP + proton + Malonyl-[acyl-carrier protein] => 14-methyl-3-oxo-pentadecanoyl-ACP + acyl carrier protein + Carbon dioxide | cytosol | 2.3.1.41 | (A964_RS02090 or A964_RS03635) and A964_RS02065 | -
3OAR14M15: 14-methyl-3-oxo-pentadecanoyl-ACPNADP+ oxidoreductase | 14-methyl-3-oxo-pentadecanoyl-ACP + proton + Nicotinamide adenine dinucleotide phosphate - reduced <=> 14-methyl-3-hydroxy-pentadecanoyl-ACP + Nicotinamide adenine dinucleotide phosphate | cytosol | 1.1.1.100 | A964_RS02085 or A964_RS03600 | -
3OAS2M3: 2-methylpropionyl-ACPmalonyl-[acyl-carrier-protein] C-acyltransferase (decarboxylating) | 2-methylpropionyl-ACP,isobutyryl-ACP + proton + Malonyl-[acyl-carrier protein] => 4-methyl-3-oxo-pentanoyl-ACP + acyl carrier protein + Carbon dioxide | cytosol | 2.3.1.41 | (A964_RS03635 or A964_RS02090) and A964_RS02065 | -
3OAR4M5: 4-methyl-3-oxo-pentanoyl-ACPNADP+ oxidoreductase | 4-methyl-3-oxo-pentanoyl-ACP + proton + Nicotinamide adenine dinucleotide phosphate - reduced <=> 4-methyl-3-hydroxy-pentanoyl-ACP + Nicotinamide adenine dinucleotide phosphate | cytosol | 1.1.1.100 | A964_RS03600 or A964_RS02085 | -
3OAS3M4: 3-methylbutanoyl-ACPmalonyl-[acyl-carrier-protein] C-acyltransferase (decarboxylating) | 3-methylbutanoyl-ACP,isovaleryl-ACP + proton + Malonyl-[acyl-carrier protein] => 5-methyl-3-oxo-hexanoyl-ACP + acyl carrier protein + Carbon dioxide | cytosol | 2.3.1.41 | A964_RS02065 and (A964_RS03635 or A964_RS02090) | -
3OAR5M6: 5-methyl-3-oxo-hexanoyl-ACPNADP+ oxidoreductase | 5-methyl-3-oxo-hexanoyl-ACP + proton + Nicotinamide adenine dinucleotide phosphate - reduced <=> 5-methyl-3-hydroxy-hexanoyl-ACP + Nicotinamide adenine dinucleotide phosphate | cytosol | 1.1.1.100 | A964_RS02085 or A964_RS03600 | -
3HAD5M6: 5-methyl-3-hydroxy-hexanoyl-ACP hydro-lyase | 5-methyl-3-hydroxy-hexanoyl-ACP => 5-methyl-trans-hex-2-enoyl-ACP + Water | cytosol | 4.2.1.59 | - | -
EAR5M6: 5mthex2eACP[c][e]:nad[c]P+ oxidoreductase (A-specific) | 5-methyl-trans-hex-2-enoyl-ACP + proton + Nicotinamide adenine dinucleotide phosphate - reduced => 5-methyl-hexanoyl-ACP + Nicotinamide adenine dinucleotide phosphate | cytosol | 1.3.1.10 | - | -
3OAS5M6: 5-methyl-hexanoyl-ACPmalonyl-[acyl-carrier-protein] C-acyltransferase (decarboxylating) | 5-methyl-hexanoyl-ACP + proton + Malonyl-[acyl-carrier protein] => 7-methyl-3-oxo-octanoyl-ACP + acyl carrier protein + Carbon dioxide | cytosol | 2.3.1.41 | (A964_RS02090 or A964_RS03635) and A964_RS02065 | -
3OAR7M8: 7-methyl-3-oxo-octanoyl-ACPNADP+ oxidoreductase | 7-methyl-3-oxo-octanoyl-ACP + proton + Nicotinamide adenine dinucleotide phosphate - reduced <=> 7-methyl-3-hydroxy-octanoyl-ACP + Nicotinamide adenine dinucleotide phosphate | cytosol | 1.1.1.100 | A964_RS03600 or A964_RS02085 | -
3HAD7M8: 7-methyl-3-hydroxy-octanoyl-ACP hydro-lyase | 7-methyl-3-hydroxy-octanoyl-ACP => 7-methyl-trans-oct-2-enoyl-ACP + Water | cytosol | 4.2.1.59 | - | -
EAR7M8: 7mtoct2eACP[c][e]:nad[c]P+ oxidoreductase (A-specific) | 7-methyl-trans-oct-2-enoyl-ACP + proton + Nicotinamide adenine dinucleotide phosphate - reduced => 7-methyl-octanoyl-ACP + Nicotinamide adenine dinucleotide phosphate | cytosol | 1.3.1.10 | - | -
3OAS7M8: 7-methyl-octanoyl-ACPmalonyl-[acyl-carrier-protein] C-acyltransferase (decarboxylating) | 7-methyl-octanoyl-ACP + proton + Malonyl-[acyl-carrier protein] => 9-methyl-3-oxo-decanoyl-ACP + acyl carrier protein + Carbon dioxide | cytosol | 2.3.1.41 | (A964_RS02090 or A964_RS03635) and A964_RS02065 | -
3OAR9M10: 9-methyl-3-oxo-decanoyl-ACPNADP+ oxidoreductase | 9-methyl-3-oxo-decanoyl-ACP + proton + Nicotinamide adenine dinucleotide phosphate - reduced <=> 9-methyl-3-hydroxy-decanoyl-ACP + Nicotinamide adenine dinucleotide phosphate | cytosol | 1.1.1.100 | A964_RS03600 or A964_RS02085 | -
3HAD9M10: 9-methyl-3-hydroxy-decanoyl-ACP hydro-lyase | 9-methyl-3-hydroxy-decanoyl-ACP => 9-methyl-trans-dec-2-enoyl-ACP + Water | cytosol | 4.2.1.59 | - | -
EAR9M10x: 9-methyl-trans-dec-2-enoyl-ACPNAD+ oxidoreductase (A-specific) | 9-methyl-trans-dec-2-enoyl-ACP + proton + Nicotinamide adenine dinucleotide - reduced => 9-methyl-decanoyl-ACP + Nicotinamide adenine dinucleotide | cytosol | 1.3.1.9 | - | -
3OAS9M10: 9-methyl-decanoyl-ACPmalonyl-[acyl-carrier-protein] C-acyltransferase (decarboxylating) | 9-methyl-decanoyl-ACP + proton + Malonyl-[acyl-carrier protein] => 11-methyl-3-oxo-dodecanoyl-ACP + acyl carrier protein + Carbon dioxide | cytosol | 2.3.1.41 | A964_RS02065 and (A964_RS02090 or A964_RS03635) | -
3OAR11M12: 11-methyl-3-oxo-dodecanoyl-ACPNADP+ oxidoreductase | 11-methyl-3-oxo-dodecanoyl-ACP + proton + Nicotinamide adenine dinucleotide phosphate - reduced <=> 11-methyl-3-hydroxy-dodecanoyl-ACP + Nicotinamide adenine dinucleotide phosphate | cytosol | 1.1.1.100 | A964_RS03600 or A964_RS02085 | -
3HAD11M12: 11-methyl-3-hydroxy-dodecanoyl-ACP hydro-lyase | 11-methyl-3-hydroxy-dodecanoyl-ACP => 11-methyl-trans-dodec-2-enoyl-ACP + Water | cytosol | 4.2.1.59 | - | -
EAR11M12x: 11-methyl-trans-dodec-2-enoyl-ACPNAD+ oxidoreductase (A-specific) | 11-methyl-trans-dodec-2-enoyl-ACP + proton + Nicotinamide adenine dinucleotide - reduced => 11-methyl-dodecanoyl-ACP + Nicotinamide adenine dinucleotide | cytosol | 1.3.1.9 | - | -
3OAS11M12: 11-methyl-dodecanoyl-ACPmalonyl-[acyl-carrier-protein] C-acyltransferase (decarboxylating) | 11-methyl-dodecanoyl-ACP + proton + Malonyl-[acyl-carrier protein] => 13-methyl-3-oxo-tetra-decanoyl-ACP + acyl carrier protein + Carbon dioxide | cytosol | 2.3.1.41 | A964_RS02065 and (A964_RS02090 or A964_RS03635) | -
3OAR13M14: 13-methyl-3-oxo-tetra-decanoyl-ACPNADP+ oxidoreductase | 13-methyl-3-oxo-tetra-decanoyl-ACP + proton + Nicotinamide adenine dinucleotide phosphate - reduced <=> 13-methyl-3-hydroxy-tetra-decanoyl-ACP + Nicotinamide adenine dinucleotide phosphate | cytosol | 1.1.1.100 | A964_RS03600 or A964_RS02085 | -
3HAD13M14: 13-methyl-3-hydroxy-tetra-decanoyl-ACP hydro-lyase | 13-methyl-3-hydroxy-tetra-decanoyl-ACP => 13-methyl-trans-tetra-dec-2-enoyl-ACP + Water | cytosol | 4.2.1.59 | - | -
EAR13M14x: 13-methyl-trans-tetra-dec-2-enoyl-ACPNAD+ oxidoreductase (A-specific) | 13-methyl-trans-tetra-dec-2-enoyl-ACP + proton + Nicotinamide adenine dinucleotide - reduced => 13-methyl-tetra-decanoyl-ACP + Nicotinamide adenine dinucleotide | cytosol | 1.3.1.9 | - | -
3OAS13M14: 13-methyl-tetra-decanoyl-ACPmalonyl-[acyl-carrier-protein] C-acyltransferase (decarboxylating) | 13-methyl-tetra-decanoyl-ACP + proton + Malonyl-[acyl-carrier protein] => 15-methyl-3-oxo-hexa-decanoyl-ACP + acyl carrier protein + Carbon dioxide | cytosol | 2.3.1.41 | A964_RS02065 and (A964_RS02090 or A964_RS03635) | -
3OAR15M16: 15-methyl-3-oxo-hexa-decanoyl-ACPNADP+ oxidoreductase | 15-methyl-3-oxo-hexa-decanoyl-ACP + proton + Nicotinamide adenine dinucleotide phosphate - reduced <=> 15-methyl-3-hydroxy-hexa-decanoyl-ACP + Nicotinamide adenine dinucleotide phosphate | cytosol | 1.1.1.100 | A964_RS03600 or A964_RS02085 | -
3HAD15M16: 15-methyl-3-hydroxy-hexa-decanoyl-ACP hydro-lyase | 15-methyl-3-hydroxy-hexa-decanoyl-ACP => 15-methyl-trans-hexa-dec-2-enoyl-ACP + Water | cytosol | 4.2.1.59 | - | -
EAR15M16: 15mtpalm2eACP[c][e]:nad[c]P+ oxidoreductase (A-specific) | 15-methyl-trans-hexa-dec-2-enoyl-ACP + proton + Nicotinamide adenine dinucleotide phosphate - reduced => 15-methyl-hexa-decanoyl-ACP + Nicotinamide adenine dinucleotide phosphate | cytosol | 1.3.1.10 | - | -
3OAS4M3O6: 4-methyl-3-oxo-hexanoyl-ACPmalonyl-[acyl-carrier-protein] C-acyltransferase (decarboxylating) | 2-methylbutanoyl-ACP,2-methylbutyryl-ACP + proton + Malonyl-[acyl-carrier protein] => 4-methyl-3-oxo-hexanoyl-ACP + acyl carrier protein + Carbon dioxide | cytosol | 2.3.1.41 | (A964_RS02090 or A964_RS03635) and A964_RS02065 | -
3OAR4M6: 4-methyl-3-oxo-hexanoyl-ACPNADP+ oxidoreductase | 4-methyl-3-oxo-hexanoyl-ACP + proton + Nicotinamide adenine dinucleotide phosphate - reduced <=> 4-methyl-3-hydroxy-hexanoyl-ACP + Nicotinamide adenine dinucleotide phosphate | cytosol | 1.1.1.100 | A964_RS03600 or A964_RS02085 | -
3HAD4M6: 4-methyl-3-hydroxy-hexanoyl-ACP hydro-lyase | 4-methyl-3-hydroxy-hexanoyl-ACP => 4-methyl-trans-hex-2-enoyl-ACP + Water | cytosol | 4.2.1.59 | - | -
EAR4M6: 4mthex2eACP[c][e]:nad[c]P+ oxidoreductase (A-specific) | 4-methyl-trans-hex-2-enoyl-ACP + proton + Nicotinamide adenine dinucleotide phosphate - reduced => 4-methyl-hexanoyl-ACP + Nicotinamide adenine dinucleotide phosphate | cytosol | 1.3.1.10 | - | -
3OAS4M6: 4-methyl-hexanoyl-ACPmalonyl-[acyl-carrier-protein] C-acyltransferase (decarboxylating) | 4-methyl-hexanoyl-ACP + proton + Malonyl-[acyl-carrier protein] => 6-methyl-3-oxo-octanoyl-ACP + acyl carrier protein + Carbon dioxide | cytosol | 2.3.1.41 | A964_RS02065 and (A964_RS03635 or A964_RS02090) | -
3OAR6M8: 6-methyl-3-oxo-octanoyl-ACPNADP+ oxidoreductase | 6-methyl-3-oxo-octanoyl-ACP + proton + Nicotinamide adenine dinucleotide phosphate - reduced <=> 6-methyl-3-hydroxy-octanoyl-ACP + Nicotinamide adenine dinucleotide phosphate | cytosol | 1.1.1.100 | A964_RS02085 or A964_RS03600 | -
3HAD6M8: 6-methyl-3-hydroxy-octanoyl-ACP hydro-lyase | 6-methyl-3-hydroxy-octanoyl-ACP => 6-methyl-trans-oct-2-enoyl-ACP + Water | cytosol | 4.2.1.59 | - | -
EAR6M8x: 6-methyl-trans-oct-2-enoyl-ACPNAD+ oxidoreductase (A-specific) | 6-methyl-trans-oct-2-enoyl-ACP + proton + Nicotinamide adenine dinucleotide - reduced => 6-methyl-octanoyl-ACP + Nicotinamide adenine dinucleotide | cytosol | 1.3.1.9 | - | -
3OAS6M8: 6-methyl-octanoyl-ACPmalonyl-[acyl-carrier-protein] C-acyltransferase (decarboxylating) | 6-methyl-octanoyl-ACP + proton + Malonyl-[acyl-carrier protein] => 8-methyl-3-oxo-decanoyl-ACP + acyl carrier protein + Carbon dioxide | cytosol | 2.3.1.41 | A964_RS02065 and (A964_RS03635 or A964_RS02090) | -
3OAR8M10: 8-methyl-3-oxo-decanoyl-ACPNADP+ oxidoreductase | 8-methyl-3-oxo-decanoyl-ACP + proton + Nicotinamide adenine dinucleotide phosphate - reduced <=> 8-methyl-3-hydroxy-decanoyl-ACP + Nicotinamide adenine dinucleotide phosphate | cytosol | 1.1.1.100 | A964_RS02085 or A964_RS03600 | -
3HAD8M10: 8-methyl-3-hydroxy-decanoyl-ACP hydro-lyase | 8-methyl-3-hydroxy-decanoyl-ACP => 8-methyl-trans-dec-2-enoyl-ACP + Water | cytosol | 4.2.1.59 | - | -
EAR8M10x: 8-methyl-trans-dec-2-enoyl-ACPNAD+ oxidoreductase (A-specific) | 8-methyl-trans-dec-2-enoyl-ACP + proton + Nicotinamide adenine dinucleotide - reduced => 8-methyl-decanoyl-ACP + Nicotinamide adenine dinucleotide | cytosol | 1.3.1.9 | - | -
3OAS8M10: 8-methyl-decanoyl-ACPmalonyl-[acyl-carrier-protein] C-acyltransferase (decarboxylating) | 8-methyl-decanoyl-ACP + proton + Malonyl-[acyl-carrier protein] => 10-methyl-3-oxo-dodecanoyl-ACP + acyl carrier protein + Carbon dioxide | cytosol | 2.3.1.41 | A964_RS02065 and (A964_RS03635 or A964_RS02090) | -
3OAR10M12: 10-methyl-3-oxo-dodecanoyl-ACPNADP+ oxidoreductase | 10-methyl-3-oxo-dodecanoyl-ACP + proton + Nicotinamide adenine dinucleotide phosphate - reduced <=> 10-methyl-3-hydroxy-dodecanoyl-ACP + Nicotinamide adenine dinucleotide phosphate | cytosol | 1.1.1.100 | A964_RS03600 or A964_RS02085 | -
3HAD10M12: 10-methyl-3-hydroxy-dodecanoyl-ACP hydro-lyase | 10-methyl-3-hydroxy-dodecanoyl-ACP => 10-methyl-trans-dodec-2-enoyl-ACP + Water | cytosol | 4.2.1.59 | - | -
EAR10M12: 10mtddec2eACP[c][e]:nad[c]P+ oxidoreductase (A-specific) | 10-methyl-trans-dodec-2-enoyl-ACP + proton + Nicotinamide adenine dinucleotide phosphate - reduced => 10-methyl-dodecanoyl-ACP + Nicotinamide adenine dinucleotide phosphate | cytosol | 1.3.1.10 | - | -
3OAS10M12: 10-methyl-dodecanoyl-ACPmalonyl-[acyl-carrier-protein] C-acyltransferase (decarboxylating) | 10-methyl-dodecanoyl-ACP + proton + Malonyl-[acyl-carrier protein] => 12-methyl-3-oxo-tetra-decanoyl-ACP + acyl carrier protein + Carbon dioxide | cytosol | 2.3.1.41 | (A964_RS02090 or A964_RS03635) and A964_RS02065 | -
3OAR12M14: 12-methyl-3-oxo-tetra-decanoyl-ACPNADP+ oxidoreductase | 12-methyl-3-oxo-tetra-decanoyl-ACP + proton + Nicotinamide adenine dinucleotide phosphate - reduced <=> 12-methyl-3-hydroxy-tetra-decanoyl-ACP + Nicotinamide adenine dinucleotide phosphate | cytosol | 1.1.1.100 | A964_RS03600 or A964_RS02085 | -
3HAD12M14: 12-methyl-3-hydroxy-tetra-decanoyl-ACP hydro-lyase | 12-methyl-3-hydroxy-tetra-decanoyl-ACP => 12-methyl-trans-tetra-dec-2-enoyl-ACP + Water | cytosol | 4.2.1.59 | - | -
EAR12M14x: 12-methyl-trans-tetra-dec-2-enoyl-ACPNAD+ oxidoreductase (A-specific) | 12-methyl-trans-tetra-dec-2-enoyl-ACP + proton + Nicotinamide adenine dinucleotide - reduced => 12-methyl-tetra-decanoyl-ACP + Nicotinamide adenine dinucleotide | cytosol | 1.3.1.9 | - | -
3OAS12M14: 12-methyl-tetra-decanoyl-ACPmalonyl-[acyl-carrier-protein] C-acyltransferase (decarboxylating) | 12-methyl-tetra-decanoyl-ACP + proton + Malonyl-[acyl-carrier protein] => 14-methyl-3-oxo-hexa-decanoyl-ACP + acyl carrier protein + Carbon dioxide | cytosol | 2.3.1.41 | (A964_RS02090 or A964_RS03635) and A964_RS02065 | -
3OAR14M16: 14-methyl-3-oxo-hexa-decanoyl-ACPNADP+ oxidoreductase | 14-methyl-3-oxo-hexa-decanoyl-ACP + proton + Nicotinamide adenine dinucleotide phosphate - reduced <=> 14-methyl-3-hydroxy-hexa-decanoyl-ACP + Nicotinamide adenine dinucleotide phosphate | cytosol | 1.1.1.100 | A964_RS03600 or A964_RS02085 | -
3HAD14M16: 14-methyl-3-hydroxy-hexa-decanoyl-ACP hydro-lyase | 14-methyl-3-hydroxy-hexa-decanoyl-ACP => 14-methyl-trans-hexa-dec-2-enoyl-ACP + Water | cytosol | 4.2.1.59 | - | -
EAR14M16: 14mtpalm2eACP[c][e]:nad[c]P+ oxidoreductase (A-specific) | 14-methyl-trans-hexa-dec-2-enoyl-ACP + proton + Nicotinamide adenine dinucleotide phosphate - reduced => 14-methyl-hexa-decanoyl-ACP + Nicotinamide adenine dinucleotide phosphate | cytosol | 1.3.1.10 | - | -
3OAS4M5: 4-methyl-pentanoyl-ACPmalonyl-[acyl-carrier-protein] C-acyltransferase (decarboxylating) | 4-methyl-pentanoyl-ACP + proton + Malonyl-[acyl-carrier protein] => 6-methyl-3-oxo-heptanoyl-ACP + acyl carrier protein + Carbon dioxide | cytosol | 2.3.1.41 | A964_RS02065 and (A964_RS02090 or A964_RS03635) | -
3OAR6M7: 6-methyl-3-oxo-heptanoyl-ACPNADP+ oxidoreductase | 6-methyl-3-oxo-heptanoyl-ACP + proton + Nicotinamide adenine dinucleotide phosphate - reduced <=> 6-methyl-3-hydroxy-heptanoyl-ACP + Nicotinamide adenine dinucleotide phosphate | cytosol | 1.1.1.100 | A964_RS02085 or A964_RS03600 | -
3OAS6M7: 6-methyl-heptanoyl-ACPmalonyl-[acyl-carrier-protein] C-acyltransferase (decarboxylating) | 6-methyl-heptanoyl-ACP + proton + Malonyl-[acyl-carrier protein] => 8-methyl-3-oxo-nonanoyl-ACP + acyl carrier protein + Carbon dioxide | cytosol | 2.3.1.41 | (A964_RS03635 or A964_RS02090) and A964_RS02065 | -
3OAR8M9: 8-methyl-3-oxo-nonanoyl-ACPNADP+ oxidoreductase | 8-methyl-3-oxo-nonanoyl-ACP + proton + Nicotinamide adenine dinucleotide phosphate - reduced <=> 8-methyl-3-hydroxy-nonanoyl-ACP + Nicotinamide adenine dinucleotide phosphate | cytosol | 1.1.1.100 | A964_RS02085 or A964_RS03600 | -
3OAS8M9: 8-methyl-nonanoyl-ACPmalonyl-[acyl-carrier-protein] C-acyltransferase (decarboxylating) | 8-methyl-nonanoyl-ACP + proton + Malonyl-[acyl-carrier protein] => 10-methyl-3-oxo-undecanoyl-ACP + acyl carrier protein + Carbon dioxide | cytosol | 2.3.1.41 | (A964_RS02090 or A964_RS03635) and A964_RS02065 | -
3OAR10M11: 10-methyl-3-oxo-undecanoyl-ACPNADP+ oxidoreductase | 10-methyl-3-oxo-undecanoyl-ACP + proton + Nicotinamide adenine dinucleotide phosphate - reduced <=> 10-methyl-3-hydroxy-undecanoyl-ACP + Nicotinamide adenine dinucleotide phosphate | cytosol | 1.1.1.100 | A964_RS02085 or A964_RS03600 | -
ECOAH12: 3-hydroxyacyl-CoA dehydratase (3-hydroxyisobutyryl-CoA) | 2-Methylprop-2-enoyl-CoA + Water => (S)-3-Hydroxyisobutyryl-CoA | cytosol | 4.2.1.17 | WP_000667368.1 | -
ECOAH9: 2-Methylprop-2-enoyl-CoA (2-Methylbut-2-enoyl-CoA) | 2-methylcrotonoyl-CoA(4-) + Water <=> (2S,3S)-3-hydroxy-2-methylbutanoyl-CoA(4-) | cytosol | 4.2.1.17 | WP_000667368.1 | -
HACD9: 3-hydroxyacyl-CoA dehydrogenase (2-Methylacetoacetyl-CoA) | (2S,3S)-3-hydroxy-2-methylbutanoyl-CoA(4-) + Nicotinamide adenine dinucleotide <=> 2-methylacetoacetyl-CoA(4-) + proton + Nicotinamide adenine dinucleotide - reduced | cytosol | 1.1.1.35 | (unknown gene and A964_RS08120) or A964_RS08120 | -
FACOAL140i: Fatty-Acid- Coenzyme A Ligase (Tetradecanoate) | ATP + Coenzyme A + tetradecanoate (n-C14:0) => AMP + Diphosphate + Tetradecanoyl-CoA (n-C14:0CoA) | cytosol | 6.2.1.3 | A964_RS02810 or QOR44_RS02590 [WP_000894050.1] | -
FACOAL160i: C160 Fatty Acid Activation | ATP + Coenzyme A + Hexadecanoate (n-C16:0) => AMP + Palmitoyl-CoA (n-C16:0CoA) + Diphosphate | cytosol | 6.2.1.3 | QOR44_RS02590 [WP_000894050.1] or A964_RS02810 | -
FACOAL161: Fatty-Acid- Coenzyme A Ligase (Hexadecenoate) | ATP + Coenzyme A + Hexadecenoate (n-C16:1) <=> AMP + Hexadecenoyl-CoA (n-C16:1CoA) + Diphosphate | cytosol | - | A964_RS02810 or QOR44_RS02590 [WP_000894050.1] | -
FACOAL180i: C180 Fatty Acid Activation | ATP + Coenzyme A + octadecanoate (n-C18:0) => AMP + Diphosphate + Stearoyl-CoA (n-C18:0CoA) | cytosol | 6.2.1.3 | A964_RS02810 or QOR44_RS02590 [WP_000894050.1] | -
FACOAL181i: C181 Fatty Acid Activation | ATP + Coenzyme A + octadecenoate (n-C18:1) => AMP + Octadecenoyl-CoA (n-C18:1CoA) + Diphosphate | cytosol | 6.2.1.3 | QOR44_RS02590 [WP_000894050.1] or A964_RS02810 | -
FACOALAI15: fatty-acid--CoA ligase (ANTEISO15) | ATP + Coenzyme A + Fatty acid (Anteiso-C15:0) <=> fa4coa,Anteiso-C15:0 CoA Anteisopentadecanoyl-CoA + AMP + Diphosphate | cytosol | 6.2.1.3 | A964_RS02810 or QOR44_RS02590 [WP_000894050.1] | -
FACOALAI17: fatty-acid--CoA ligase (ANTEISO17) | ATP + Coenzyme A + Fatty acid (Anteiso-C17:0) <=> fa12coa,Anteiso-C17:0 CoA Anteisoheptadecanoyl-CoA + AMP + Diphosphate | cytosol | 6.2.1.3 | QOR44_RS02590 [WP_000894050.1] or A964_RS02810 | -
FACOALI14: fatty-acid--CoA ligase (ISO14) | ATP + Coenzyme A + Fatty acid (Iso-C14:0) <=> AMP + fa1coa,Iso-C14:0 CoA Isotetradecanoyl-CoA + Diphosphate | cytosol | 6.2.1.3 | QOR44_RS02590 [WP_000894050.1] or A964_RS02810 | -
FACOALI15: fatty-acid--CoA ligase (ISO15) | ATP + Coenzyme A + Fatty acid (Iso-C15:0) <=> AMP + fa3coa,Iso-C15:0 CoA Isopentadecanoyl-CoA + Diphosphate | cytosol | 6.2.1.3 | QOR44_RS02590 [WP_000894050.1] or A964_RS02810 | -
FACOALI16: fatty-acid--CoA ligase (ISO16) | ATP + Coenzyme A + Fatty acid (iso-C16:0) <=> AMP + fa6coa,Iso-C16:0 CoA Isohexadecanoyl-CoA + Diphosphate | cytosol | 6.2.1.3 | QOR44_RS02590 [WP_000894050.1] or A964_RS02810 | -
FACOALI17: fatty-acid--CoA ligase (ISO17) | ATP + Coenzyme A + Fatty acid (Iso-C17:0) <=> AMP + fa11coa, Iso-C17:0 CoA Isoheptadecanoyl-CoA + Diphosphate | cytosol | 6.2.1.3 | A964_RS02810 or QOR44_RS02590 [WP_000894050.1] | -
HACD1: 3-hydroxyacyl-CoA dehydrogenase (acetoacetyl-CoA) | Acetoacetyl-CoA + proton + Nicotinamide adenine dinucleotide - reduced <=> (S)-3-hydroxybutanoyl-CoA(4-) + Nicotinamide adenine dinucleotide | cytosol | 1.1.1.35 | (unknown gene and A964_RS08120) or A964_RS08120 | -
ECOAH1: 3-hydroxyacyl-CoA dehydratase (3-hydroxybutanoyl-CoA) | (S)-3-hydroxybutanoyl-CoA(4-) <=> crotonoyl-CoA(4-) + Water | cytosol | 4.2.1.17 | WP_000667368.1 | -
HACD2: 3-hydroxyacyl-CoA dehydrogenase (3-oxohexanoyl-CoA) | 3-Oxohexanoyl-CoA + proton + Nicotinamide adenine dinucleotide - reduced <=> (S)-3-Hydroxyhexanoyl-CoA + Nicotinamide adenine dinucleotide | cytosol | 1.1.1.35 | (A964_RS08120 and unknown gene) or A964_RS08120 | -
HACD3: 3-hydroxyacyl-CoA dehydrogenase (3-oxooctanoyl-CoA) | 3-Oxooctanoyl-CoA + proton + Nicotinamide adenine dinucleotide - reduced <=> (S)-3-Hydroxyoctanoyl-CoA + Nicotinamide adenine dinucleotide | cytosol | 1.1.1.35 | (A964_RS08120 and unknown gene) or A964_RS08120 | -
ECOAH3: 3-hydroxyacyl-CoA dehydratase (3-hydroxyoctanoyl-CoA) | (S)-3-Hydroxyoctanoyl-CoA <=> Water + trans-Oct-2-enoyl-CoA | cytosol | 4.2.1.17 | WP_000667368.1 | -
HACD4: 3-hydroxyacyl-CoA dehydrogenase (3-oxodecanoyl-CoA) | 3-Oxodecanoyl-CoA + proton + Nicotinamide adenine dinucleotide - reduced <=> (S)-3-Hydroxydecanoyl-CoA + Nicotinamide adenine dinucleotide | cytosol | 1.1.1.35 | (A964_RS08120 and unknown gene) or A964_RS08120 | -
ECOAH4: 3-hydroxyacyl-CoA dehydratase (3-hydroxydecanoyl-CoA) | (S)-3-Hydroxydecanoyl-CoA <=> trans-Dec-2-enoyl-CoA + Water | cytosol | 4.2.1.17 | WP_000667368.1 | -
HACD5: 3-hydroxyacyl-CoA dehydrogenase (3-oxododecanoyl-CoA) | 3-Oxododecanoyl-CoA + proton + Nicotinamide adenine dinucleotide - reduced <=> (S)-3-Hydroxydodecanoyl-CoA + Nicotinamide adenine dinucleotide | cytosol | 1.1.1.35 | (A964_RS08120 and unknown gene) or A964_RS08120 | -
ECOAH5: 3-hydroxyacyl-CoA dehydratase (3-hydroxydodecanoyl-CoA) | (S)-3-Hydroxydodecanoyl-CoA <=> trans-Dodec-2-enoyl-CoA + Water | cytosol | 4.2.1.17 | WP_000667368.1 | -
HACD6: 3-hydroxyacyl-CoA dehydrogenase (3-oxotetradecanoyl-CoA) | 3-Oxotetradecanoyl-CoA + proton + Nicotinamide adenine dinucleotide - reduced <=> (S)-3-Hydroxytetradecanoyl-CoA + Nicotinamide adenine dinucleotide | cytosol | 1.1.1.35 | (A964_RS08120 and unknown gene) or A964_RS08120 | -
ECOAH6: 3-hydroxyacyl-CoA dehydratase (3-hydroxytetradecanoyl-CoA) | (S)-3-Hydroxytetradecanoyl-CoA <=> Water + trans-Tetradec-2-enoyl-CoA | cytosol | 4.2.1.17 | WP_000667368.1 | -
HACD7: 3-hydroxyacyl-CoA dehydrogenase (3-oxohexadecanoyl-CoA) | 3-oxopalmitoyl-CoA(4-) + proton + Nicotinamide adenine dinucleotide - reduced <=> (S)-3-Hydroxyhexadecanoyl-CoA + Nicotinamide adenine dinucleotide | cytosol | 1.1.1.35 | (A964_RS08120 and unknown gene) or A964_RS08120 | -
ECOAH7: 3-hydroxyacyl-CoA dehydratase (3-hydroxyhexadecanoyl-CoA) | (S)-3-Hydroxyhexadecanoyl-CoA <=> Water + trans-Hexadec-2-enoyl-CoA | cytosol | 4.2.1.17 | WP_000667368.1 | -
HADPCOADH3: 3-hydroxyadipyl-CoA dehydrogenase (NADH) | (3S)-3-Hydroxyadipyl-CoA + Nicotinamide adenine dinucleotide => proton + Nicotinamide adenine dinucleotide - reduced + 3-Oxoadipyl-CoA | cytosol | 1.1.1.35 | (unknown gene and A964_RS08120) or A964_RS08120 | -
KAS14: beta-ketoacyl-ACP synthase | Acetyl-ACP + proton + Malonyl-[acyl-carrier protein] => acyl carrier protein + Acetoacetyl-ACP + Carbon dioxide | cytosol | 2.3.1.41 | A964_RS02065 and (A964_RS02090 or A964_RS03635) | -
3OAR40: 3-oxoacyl-[acyl-carrier-protein] reductase (n-C4:0) | Acetoacetyl-ACP + proton + Nicotinamide adenine dinucleotide phosphate - reduced <=> (3R)-3-Hydroxyacyl-[acyl-carrier protein] + Nicotinamide adenine dinucleotide phosphate | cytosol | 1.1.1.100 | A964_RS02085 or A964_RS03600 | -
3HAD40: 3-hydroxyacyl-[acyl-carrier-protein] dehydratase (n-C4:0) | (3R)-3-Hydroxyacyl-[acyl-carrier protein] => But-2-enoyl-[acyl-carrier protein] + Water | cytosol | 4.2.1.59 | - | -
EAR40x: enoyl-[acyl-carrier-protein] reductase (NADH) (n-C4:0) | But-2-enoyl-[acyl-carrier protein] + proton + Nicotinamide adenine dinucleotide - reduced => Butyryl-ACP (n-C4:0ACP) + Nicotinamide adenine dinucleotide | cytosol | 1.3.1.9 | - | -
3OAS60: 3-oxoacyl-[acyl-carrier-protein] synthase (n-C6:0) | Butyryl-ACP (n-C4:0ACP) + proton + Malonyl-[acyl-carrier protein] => 3-Oxohexanoyl-[acyl-carrier protein] + acyl carrier protein + Carbon dioxide | cytosol | 2.3.1.41 | (A964_RS03635 or A964_RS02090) and A964_RS02065 | -
3OAR60: 3-oxoacyl-[acyl-carrier-protein] reductase (n-C6:0) | 3-Oxohexanoyl-[acyl-carrier protein] + proton + Nicotinamide adenine dinucleotide phosphate - reduced <=> (R)-3-Hydroxyhexanoyl-[acyl-carrier protein] + Nicotinamide adenine dinucleotide phosphate | cytosol | 1.1.1.100 | A964_RS03600 or A964_RS02085 | -
3HAD60: 3-hydroxyacyl-[acyl-carrier-protein] dehydratase (n-C6:0) | (R)-3-Hydroxyhexanoyl-[acyl-carrier protein] => Water + trans-Hex-2-enoyl-[acyl-carrier protein] | cytosol | 4.2.1.59 | - | -
EAR60x: enoyl-[acyl-carrier-protein] reductase (NADH) (n-C6:0) | proton + Nicotinamide adenine dinucleotide - reduced + trans-Hex-2-enoyl-[acyl-carrier protein] => Hexanoyl-ACP (n-C6:0ACP) + Nicotinamide adenine dinucleotide | cytosol | 1.3.1.9 | - | -
3OAS80: 3-oxoacyl-[acyl-carrier-protein] synthase (n-C8:0) | proton + Hexanoyl-ACP (n-C6:0ACP) + Malonyl-[acyl-carrier protein] => 3-Oxooctanoyl-[acyl-carrier protein] + acyl carrier protein + Carbon dioxide | cytosol | 2.3.1.41 | (A964_RS03635 or A964_RS02090) and A964_RS02065 | -
3OAR80: 3-oxoacyl-[acyl-carrier-protein] reductase (n-C8:0) | 3-Oxooctanoyl-[acyl-carrier protein] + proton + Nicotinamide adenine dinucleotide phosphate - reduced <=> (R)-3-Hydroxyoctanoyl-[acyl-carrier protein] + Nicotinamide adenine dinucleotide phosphate | cytosol | 1.1.1.100 | A964_RS02085 or A964_RS03600 | -
3HAD80: 3-hydroxyacyl-[acyl-carrier-protein] dehydratase (n-C8:0) | (R)-3-Hydroxyoctanoyl-[acyl-carrier protein] => Water + trans-Oct-2-enoyl-[acyl-carrier protein] | cytosol | 4.2.1.59 | - | -
EAR80x: enoyl-[acyl-carrier-protein] reductase (NADH) (n-C8:0) | proton + Nicotinamide adenine dinucleotide - reduced + trans-Oct-2-enoyl-[acyl-carrier protein] => Nicotinamide adenine dinucleotide + Octanoyl-ACP (n-C8:0ACP) | cytosol | 1.3.1.9 | - | -
3OAS100: 3-oxoacyl-[acyl-carrier-protein] synthase (n-C10:0) | proton + Malonyl-[acyl-carrier protein] + Octanoyl-ACP (n-C8:0ACP) => 3-Oxodecanoyl-[acyl-carrier protein] + acyl carrier protein + Carbon dioxide | cytosol | 2.3.1.41 | A964_RS02065 and (A964_RS03635 or A964_RS02090) | -
3OAR100: 3-oxoacyl-[acyl-carrier-protein] reductase (n-C10:0) | 3-Oxodecanoyl-[acyl-carrier protein] + proton + Nicotinamide adenine dinucleotide phosphate - reduced <=> (R)-3-Hydroxydecanoyl-[acyl-carrier protein] + Nicotinamide adenine dinucleotide phosphate | cytosol | 1.1.1.100 | A964_RS03600 or A964_RS02085 | -
3HAD100: 3-hydroxyacyl-[acyl-carrier-protein] dehydratase (n-C10:0) | (R)-3-Hydroxydecanoyl-[acyl-carrier protein] => Water + trans-Dec-2-enoyl-[acyl-carrier protein] | cytosol | 4.2.1.59 | - | -
EAR100x: enoyl-[acyl-carrier-protein] reductase (NADH) (n-C10:0) | proton + Nicotinamide adenine dinucleotide - reduced + trans-Dec-2-enoyl-[acyl-carrier protein] => Decanoyl-ACP (n-C10:0ACP) + Nicotinamide adenine dinucleotide | cytosol | 1.3.1.9 | - | -
3OAS120: 3-oxoacyl-[acyl-carrier-protein] synthase (n-C12:0) | Decanoyl-ACP (n-C10:0ACP) + proton + Malonyl-[acyl-carrier protein] => 3-Oxododecanoyl-[acyl-carrier protein] + acyl carrier protein + Carbon dioxide | cytosol | 2.3.1.41 | A964_RS02065 and (A964_RS02090 or A964_RS03635) | -
3OAR120: 3-oxoacyl-[acyl-carrier-protein] reductase (n-C12:0) | 3-Oxododecanoyl-[acyl-carrier protein] + proton + Nicotinamide adenine dinucleotide phosphate - reduced <=> (R)-3-Hydroxydodecanoyl-[acyl-carrier protein] + Nicotinamide adenine dinucleotide phosphate | cytosol | 1.1.1.100 | A964_RS03600 or A964_RS02085 | -
3HAD120: 3-hydroxyacyl-[acyl-carrier-protein] dehydratase (n-C12:0) | (R)-3-Hydroxydodecanoyl-[acyl-carrier protein] => Water + trans-Dodec-2-enoyl-[acyl-carrier protein] | cytosol | 4.2.1.59 | - | -
EAR120x: enoyl-[acyl-carrier-protein] reductase (NADH) (n-C12:0) | proton + Nicotinamide adenine dinucleotide - reduced + trans-Dodec-2-enoyl-[acyl-carrier protein] => Dodecanoyl-ACP (n-C12:0ACP) + Nicotinamide adenine dinucleotide | cytosol | 1.3.1.9 | - | -
3OAS140: 3-oxoacyl-[acyl-carrier-protein] synthase (n-C14:0) | Dodecanoyl-ACP (n-C12:0ACP) + proton + Malonyl-[acyl-carrier protein] => 3-Oxotetradecanoyl-[acyl-carrier protein] + acyl carrier protein + Carbon dioxide | cytosol | 2.3.1.41 | A964_RS02065 and (A964_RS02090 or A964_RS03635) | -
3OAR140: 3-oxoacyl-[acyl-carrier-protein] reductase (n-C14:0) | 3-Oxotetradecanoyl-[acyl-carrier protein] + proton + Nicotinamide adenine dinucleotide phosphate - reduced <=> (R)-3-Hydroxytetradecanoyl-[acyl-carrier protein] + Nicotinamide adenine dinucleotide phosphate | cytosol | 1.1.1.100 | A964_RS02085 or A964_RS03600 | -
3HAD140: 3-hydroxyacyl-[acyl-carrier-protein] dehydratase (n-C14:0) | (R)-3-Hydroxytetradecanoyl-[acyl-carrier protein] => Water + trans-Tetradec-2-enoyl-[acyl-carrier protein] | cytosol | 4.2.1.59 | - | -
EAR140x: enoyl-[acyl-carrier-protein] reductase (NADH) (n-C14:0) | proton + Nicotinamide adenine dinucleotide - reduced + trans-Tetradec-2-enoyl-[acyl-carrier protein] => Myristoyl-ACP (n-C14:0ACP) + Nicotinamide adenine dinucleotide | cytosol | 1.3.1.9 | - | -
3OAS160: 3-oxoacyl-[acyl-carrier-protein] synthase (n-C16:0) | proton + Malonyl-[acyl-carrier protein] + Myristoyl-ACP (n-C14:0ACP) => 3-Oxohexadecanoyl-[acyl-carrier protein] + acyl carrier protein + Carbon dioxide | cytosol | 2.3.1.41 | (A964_RS02090 or A964_RS03635) and A964_RS02065 | -
3OAR160: 3-oxoacyl-[acyl-carrier-protein] reductase (n-C16:0) | 3-Oxohexadecanoyl-[acyl-carrier protein] + proton + Nicotinamide adenine dinucleotide phosphate - reduced <=> R-3-hydroxypalmitoyl-[acyl-carrier protein] + Nicotinamide adenine dinucleotide phosphate | cytosol | 1.1.1.100 | A964_RS03600 or A964_RS02085 | -
3HAD160: 3-hydroxyacyl-[acyl-carrier-protein] dehydratase (n-C16:0) | R-3-hydroxypalmitoyl-[acyl-carrier protein] => Water + trans-Hexadec-2-enoyl-[acyl-carrier protein] | cytosol | 4.2.1.59 | - | -
EAR160x: enoyl-[acyl-carrier-protein] reductase (NADH) (n-C16:0) | proton + Nicotinamide adenine dinucleotide - reduced + trans-Hexadec-2-enoyl-[acyl-carrier protein] => Nicotinamide adenine dinucleotide + Palmitoyl-ACP (n-C16:0ACP) | cytosol | 1.3.1.9 | - | -
3OAS180: 3-oxoacyl-[acyl-carrier-protein] synthase (n-C18:0) | proton + Malonyl-[acyl-carrier protein] + Palmitoyl-ACP (n-C16:0ACP) => 3-Oxooctadecanoyl-[acyl-carrier protein] + acyl carrier protein + Carbon dioxide | cytosol | 2.3.1.41 | A964_RS02065 and (A964_RS02090 or A964_RS03635) | -
3OAR180: 3-oxoacyl-[acyl-carrier-protein] reductase (n-C18:0) | 3-Oxooctadecanoyl-[acyl-carrier protein] + proton + Nicotinamide adenine dinucleotide phosphate - reduced <=> (R)-3-Hydroxyoctadecanoyl-[acyl-carrier protein] + Nicotinamide adenine dinucleotide phosphate | cytosol | 1.1.1.100 | A964_RS03600 or A964_RS02085 | -
3HAD180: 3-hydroxyacyl-[acyl-carrier-protein] dehydratase (n-C18:0) | (R)-3-Hydroxyoctadecanoyl-[acyl-carrier protein] => Water + trans-octadec-2-enoyl-[acyl-carrier protein] | cytosol | 4.2.1.59 | - | -
EAR180x: enoyl-[acyl-carrier-protein] reductase (NADH) (n-C18:0) | proton + Nicotinamide adenine dinucleotide - reduced + trans-octadec-2-enoyl-[acyl-carrier protein] => Nicotinamide adenine dinucleotide + Octadecanoyl-ACP (n-C18:0ACP) | cytosol | 1.3.1.9 | - | -

Genes: A964_RS03600, A964_RS02085, A964_RS02065, A964_RS03635, A964_RS02090, WP_000667368.1, A964_RS02810, QOR44_RS02590, A964_RS08120